A KEGG organism pathway
Organism: Actinobacillus genomosp. 2 (Prokaryotes > Bacteria > other Gammaproteobacteria > Actinobacillus)
The steps and any description are KEGG's general ones. This genome's genes are matched to them by orthology.

Interactions and regulation (reference wiring, genes placed by orthology):
- Key: -> activation, -| inhibition, => induced expression, =| repressed expression, --- binding, -+- dissociation, ..> indirect effect, -/- lost interaction, ... state change.
- NYR60_02065 [iscS] -> tusA
- tusA -> tusD
- tusD -> tusC; NYR60_03980 [tusE]
- NYR60_03980 [tusE] -> mnmA (binding/association)
- NYR60_09430 [ynjE] is linked to NYR60_02065 [iscS] (relation type not given)
- NYR60_02065 [iscS] -> moeB
- tusB -> tusC
- NYR60_02065 [iscS] -> thiI

Genes:
- NYR60_02065: IscS subfamily cysteine desulfurase [K04487; EC 2.8.1.7]
- tusA (NYR60_05155): sulfurtransferase TusA [K04085; EC 2.8.1.-]
- tusB (NYR60_07480): sulfurtransferase complex subunit TusB [K07237]
- tusC (NYR60_07475): sulfurtransferase complex subunit TusC [K07236]
- tusD (NYR60_07470): sulfurtransferase complex subunit TusD [K07235; EC 2.8.1.-]
- NYR60_03980: TusE/DsrC/DsvC family sulfur relay protein [K11179; EC 2.8.1.-]
- mnmA (NYR60_04735): tRNA 2-thiouridine(34) synthase MnmA [K00566; EC 2.8.1.13]
- NYR60_09430: rhodanese-like domain-containing protein [K21028; EC 2.8.1.11]
- moeB (NYR60_01750): molybdopterin-synthase adenylyltransferase MoeB [K21029; EC 2.7.7.80]
- mog (NYR60_08350): molybdopterin adenylyltransferase [K03831; EC 2.7.7.75]
- thiI (NYR60_01485): tRNA 4-thiouridine(8) synthase ThiI [K03151; EC 2.8.1.4]

The pathway described above: Sulfur relay system - Actinobacillus genomosp. 2
KEGG pathway agk04122
Class: Genetic Information Processing > Folding, sorting and degradation

Ubiquitin and ubiquitin-like proteins (Ubls) are signalling messengers that control many cellular functions, such as cell proliferation, apoptosis, and DNA repair. It is suggested that Ub-protein modification evolved from prokaryotic sulfurtransfer systems. Molybdenum cofactor (Moco) and thiamin are sulfur-containing cofactors whose biosynthesis includes a key sulfur transfer step that uses unique sulfur carrier proteins, MoaD and ThiS. Ubiquitin, MoaD, and ThiS are all structurally related proteins whose C-termini are activated through adenylation by homologous E1-like enzymes. s2T biosynthesis may share similar chemistry with Moco and thiamin synthesis. In Saccharomyces cerevisiae, Urm1 and Uba4 function as part of a ubl protein conjugation system, though they have sequence homology to bacterial sulfur-transfer enzymes and the ability to function in sulfur transfer.
